One subsystem of ecoli_k12 (kshitijtandon/fisabio-gapseq-workshop), a genome-scale metabolic model of an organism or community that the file does not name: 7 reactions and 7 genes.

reaction | equation | compartment | EC | gene rule | PMID
L-Glutamate 5-semialdehyde:NAD+ oxidoreductase | H2O + NAD + L-Glutamate5-semialdehyde => 2 H+ + NADH + L-Glutamate | cytosol | 1.2.1.88, 1.5.1.12 | NP_414846.1 or NP_415534.1 or NP_415816.1 or NP_415933.1 or NP_415961.1 or NP_417147.1 or NP_418045.4 | -
L-glutamate 5-semialdehyde dehydratase (spontaneous) | L-Glutamate5-semialdehyde => H2O + H+ + 1-Pyrroline-5-carboxylate | cytosol | - | - | -
(S)-1-pyrroline-5-carboxylate:NAD+ oxidoreductase | 2 H2O + NAD + 1-Pyrroline-5-carboxylate => H+ + NADH + L-Glutamate | cytosol | 1.2.1.88, 1.5.1.12 | NP_414846.1 or NP_415534.1 or NP_415816.1 or NP_415933.1 or NP_415961.1 or NP_417147.1 or NP_418045.4 | -
(S)-1-pyrroline-5-carboxylate:NADP+ oxidoreductase | 2 H2O + NADP + 1-Pyrroline-5-carboxylate => H+ + L-Glutamate + NADPH | cytosol | 1.2.1.88, 1.5.1.12 | NP_414846.1 or NP_415534.1 or NP_415816.1 or NP_415933.1 or NP_415961.1 or NP_417147.1 or NP_418045.4 | -
L-1-Pyrroline-3-hydroxy-5-carboxylate:NAD+ oxidoreductase | 2 H2O + NAD + 3-Hydroxy-L-1-pyrroline-5-carboxylate <=> H+ + NADH + 4-Hydroxy-L-glutamate | cytosol | 1.2.1.88, 1.5.1.12 | NP_414846.1 or NP_415534.1 or NP_415816.1 or NP_415933.1 or NP_415961.1 or NP_417147.1 or NP_418045.4 | -
L-1-Pyrroline-3-hydroxy-5-carboxylate:NADP+ oxidoreductase | 2 H2O + NADP + 3-Hydroxy-L-1-pyrroline-5-carboxylate <=> H+ + NADPH + 4-Hydroxy-L-glutamate | cytosol | 1.2.1.88, 1.5.1.12 | NP_414846.1 or NP_415534.1 or NP_415816.1 or NP_415933.1 or NP_415961.1 or NP_417147.1 or NP_418045.4 | -
L-erythro-4-Hydroxyglutamate:NAD+ oxidoreductase | 2 H+ + NADH + 4-Hydroxy-L-glutamate <=> H2O + NAD + L-4-Hydroxyglutamatesemialdehyde | cytosol | 1.5.5.2 | NP_414846.1 or NP_415534.1 or NP_415816.1 or NP_415933.1 or NP_415961.1 or NP_417147.1 or NP_418045.4 | -

Genes: NP_414846.1, NP_415534.1, NP_415816.1, NP_415933.1, NP_415961.1, NP_417147.1, NP_418045.4

Subsystem: ethylene biosynthesis II (microbes)